Cardiolipin Biosynthesis CL(8:0/13:0/14:0/22:0) (SMP0305445)

Organism: Mus musculus
Category: Metabolite Pathway / Metabolic

Summary:
Cardiolipin (CL) is an important component of the inner mitochondrial membrane where it constitutes about 20% of the total lipid composition. It is essential for the optimal function of numerous enzymes that are involved in mitochondrial energy metabolism (Wikipedia). Cardiolipin biosynthesis occurs mainly in the mitochondria, but there also exists an alternative synthesis route for CDP-diacylglycerol that takes place in the endoplasmic reticulum. This second route may supplement this pathway. All membrane-localized enzymes are coloured dark green in the image. First, dihydroxyacetone phosphate (or glycerone phosphate) from glycolysis is used by the cytosolic enzyme glycerol-3-phosphate dehydrogenase [NAD(+)] to synthesize sn-glycerol 3-phosphate. Second, the mitochondrial outer membrane enzyme glycerol-3-phosphate acyltransferase esterifies an acyl-group to the sn-1 position of sn-glycerol 3-phosphate to form 1-acyl-sn-glycerol 3-phosphate (lysophosphatidic acid or LPA). Third, the enzyme 1-acyl-sn-glycerol-3-phosphate acyltransferase converts LPA into phosphatidic acid (PA or 1,2-diacyl-sn-glycerol 3-phosphate) by esterifying an acyl-group to the sn-2 position of the glycerol backbone. PA is then transferred to the inner mitochondrial membrane to continue cardiolipin synthesis. Fourth, magnesium-dependent phosphatidate cytidylyltransferase catalyzes the conversion of PA into CDP-diacylglycerol. Fifth, CDP-diacylglycerol--glycerol-3-phosphate 3-phosphatidyltransferase synthesizes phosphatidylglycerophosphate (PGP). Sixth, phosphatidylglycerophosphatase and protein-tyrosine phosphatase dephosphorylates PGP to form phosphatidylglycerol (PG). Last, cardiolipin synthase catalyzes the synthesis of cardiolipin by transferring a phosphatidyl group from a second CDP-diacylglycerol to PG. It requires a divalent metal cation cofactor.

References:
PMID 3027100, PMID 3755721, PMID 3015943, PMID 1721057, PMID 16682971, PMID 16141072